One subsystem of KBase model GCF_000013985.1, a genome-scale metabolic model of Sphingopyxis alaskensis RB2256: 3 reactions and 6 genes.
The model file names no subsystems; reactions are grouped by the subsystem or pathway that their identifiers have in BiGG, VMH, KEGG or MetaCyc, so a group may be only a fragment of its pathway.

- ATP + Glycerol <-> ADP + H+ + Glycerol-3-phosphate in the cytosol. ATP:glycerol 3-phosphotransferase (EC 2.7.1.30), encoded by SALA_RS09895.
- NAD + Glycerol <-> NADH + H+ + D-Glyceraldehyde in the cytosol. Glycerol:NAD+ oxidoreductase (EC 1.1.1.-, 1.1.1.1, 1.1.1.21), encoded by SALA_RS01535 and SALA_RS12510 and SALA_RS15625.
- H2O + NAD + D-Glyceraldehyde -> NADH + 2 H+ + Glycerate in the cytosol. D-Glyceraldehyde:NAD+ oxidoreductase (EC 1.2.1.3), encoded by SALA_RS03930 and SALA_RS12505.

Subsystem: Glycerolipid metabolism